# Cardiolipin Biosynthesis CL(14:1(9Z)/15:1(11Z)/15:1(9Z)/18:0) (SMP0009979, PW010837)

Organism: Saccharomyces cerevisiae
Category: Metabolite Pathway / Metabolic

## Summary
The biosynthesis of cardiolipin (CL) begins in the endoplasmic reticulum. Glycerone phosphate interacts with an NADPH resulting in the release of NADP and glycerol 3-phosphate. Glycerol 3-phosphate reacts with glycerol-3-phosphate O-acyltransferase resulting in the release of 1-acyl-sn-glycerol 3-phosphate (lysophosphatidic acid or LysoPA). The resulting compound reacts with an acyl-CoA via lysophosphatidate acyltransferase, resulting in the release of a phosphatidic acid (PA or 1,2-diacyl-sn-glycerol 3-phosphate). Phosphatidic acid is transported to the mitochondrial outer membrane. Once in, it gets transported into the mitochondrial inner membrane. The phosphatidic acid reacts with cytidine triphosphate through a phosphatidate cytidyltransferase resulting in the release of a CDP-diacylglycerol (CDP-DG). The resulting compound reacts with a glycerol 3-phosphate through a CDP-diacylglycerol-glycerol-3-phosphate 3-phosphatidyltransferase resulting in the release of cytidine monophosphate and phosphatidylglycerophosphate (PGP). PGP reacts with phosphatidylglycerophosphatase GEP4 resulting in the release of phosphatidylglycerol (PG). PG reacts with a CDP-DG through a cardiolipin synthase resulting in the release of CL and cytidine monophosphate. Cardiolipin remodelling begins with the removal of an acyl chain to form 1-monolysocardiolipin (1-MLCL) via the lipase Cld1p. This is followed by the enzyme Taz1p transferring an acyl chain from a phospholipid (e.g. phosphatidylcholine) to reform cardiolipin.

## Proteins
Glycerol-3-phosphate O-acyltransferase 2 (GPT2, P36148); Glycerol-3-phosphate O-acyltransferase 1 (SCT1, P32784); acyl-CoA:lyso-phospholipid acyltransferase (ALE1, Q08548); Probable 1-acyl-sn-glycerol-3-phosphate acyltransferase (SLC1, P33333); Lipase 4 (TGL4, P36165); Lysophosphatidic acid:oleoyl-CoA acyltransferase 1 (LOA1, Q06508); Lipase 5 (TGL5, Q12043); CDP-diacylglycerol--glycerol-3-phosphate 3-phosphatidyltransferase (PGS1, P25578); Phosphatidate cytidylyltransferase, mitochondrial (TAM41, P53230); Phosphatidylglycerophosphatase GEP4, mitochondrial (GEP4, P38812); Protein UPS1, mitochondrial (UPS1, Q05776); Mitochondrial distribution and morphology protein 34 (MDM34, P53083); Phosphatidate cytidylyltransferase (CDS1, P38221); Mitochondrial distribution and morphology protein 35 (MDM35, O60200); Maintenance of mitochondrial morphology protein 1 (MMM1, P41800); Mitochondrial distribution and morphology protein 10 (MDM10, P18409); Mitochondrial distribution and morphology protein 12 (MDM12, Q92328); Cardiolipin synthase (CMP-forming) (CRD1, Q07560); lipase Cldp1 (CENPK1137D_3078, N1P9W4); transacylase Taz1p (CENPK1137D_1833, N1NWI7)

## Metabolites
(2E)-Hexadecenoyl-CoA; 1-MLCL(0:0/16:0/16:0/16:0); 1-palmitoylglycerol 3-phosphate; 2-MLCL(16:0/16:0/16:0/0:0); CDP-DG(14:1(9Z)/15:1(11Z)); CDP-DG(15:1(9Z)/18:0); CL(14:1(9Z)/15:1(11Z)/15:1(9Z)/18:0); Coenzyme A; Cytidine monophosphate; Cytidine triphosphate; Glycerol 3-phosphate; Glycerone phosphate; Hydrogen Ion; NADP; NADPH; PA(14:1(9Z)/15:1(11Z)); PG(16:0/16:0); PGP(16:0/16:0); Palmityl-CoA; Phosphate; Pyrophosphate; Water

## Reactions and transport
1. Hydrogen Ion + Glycerone phosphate + NADPH => NADP + Glycerol 3-phosphate
2. (2E)-Hexadecenoyl-CoA + Glycerol 3-phosphate => Coenzyme A + 1-palmitoylglycerol 3-phosphate; enzyme: Glycerol-3-phosphate O-acyltransferase (GPT2, SCT1)
3. Palmityl-CoA + 1-palmitoylglycerol 3-phosphate => Coenzyme A + PA(14:1(9Z)/15:1(11Z)); enzyme: oleoyl-CoA: lysophosphatidate acyltransferase (LOA1, ALE1, TGL4, SLC1, TGL5)
4. Transport: PA(14:1(9Z)/15:1(11Z)) [Mitochondrial Outer Membrane] => PA(14:1(9Z)/15:1(11Z)) [Inner Membrane]; transporter: Ups1/Mdm35p heterodimer (UPS1, MDM35)
5. Transport: PA(14:1(9Z)/15:1(11Z)) [Endoplasmic Reticulum] => PA(14:1(9Z)/15:1(11Z)) [Mitochondrial Outer Membrane]; transporter: ERMES COMPLEX (MMM1, MDM12, MDM10, MDM34)
6. Cytidine triphosphate + Hydrogen Ion + PA(14:1(9Z)/15:1(11Z)) => Pyrophosphate + CDP-DG(14:1(9Z)/15:1(11Z)); enzyme: Phosphatidate cytidylyltransferase (CDS1, TAM41); EC 2.7.7.41
7. Glycerol 3-phosphate + CDP-DG(14:1(9Z)/15:1(11Z)) => Cytidine monophosphate + PGP(16:0/16:0) + Hydrogen Ion; enzyme: CDP-diacylglycerol--glycerol-3-phosphate 3-phosphatidyltransferase (PGS1); EC 2.7.8.5
8. Water + PGP(16:0/16:0) => PG(16:0/16:0) + Phosphate; enzyme: Phosphatidylglycerophosphatase GEP4, mitochondrial (GEP4); EC 3.1.3.27
9. PG(16:0/16:0) + CDP-DG(15:1(9Z)/18:0) => Cytidine monophosphate + CL(14:1(9Z)/15:1(11Z)/15:1(9Z)/18:0) + Hydrogen Ion; enzyme: Cardiolipin synthase (CMP-forming) (CRD1); EC 2.7.8.41
10. CL(14:1(9Z)/15:1(11Z)/15:1(9Z)/18:0) => CL(14:1(9Z)/15:1(11Z)/15:1(9Z)/18:0) (the change is not specified)
11. CL(14:1(9Z)/15:1(11Z)/15:1(9Z)/18:0) => 1-MLCL(0:0/16:0/16:0/16:0); enzyme: lipase Cldp1 (CENPK1137D_3078)
12. 1-MLCL(0:0/16:0/16:0/16:0) => 2-MLCL(16:0/16:0/16:0/0:0)
13. 2-MLCL(16:0/16:0/16:0/0:0) => 2-MLCL(16:0/16:0/16:0/0:0) (the change is not specified)
14. 2-MLCL(16:0/16:0/16:0/0:0) => CL(14:1(9Z)/15:1(11Z)/15:1(9Z)/18:0); enzyme: transacylase Taz1p (CENPK1137D_1833)

## References
PMID 8196651, PMID 7961476, PMID 15210723, PMID 7476212, PMID 8789261, PMID 9169874, PMID 11544256, PMID 8196765, PMID 24374639, PMID 7608137, PMID 1332308, PMID 8972579, PMID 8203164